Folate biosynthesis in Ligilactobacillus aviarius
Subsystem of Lactobacillus aviarius strain UMNLAv14 (Tjmoutinho/Lactobacillus), a genome-scale metabolic model of Ligilactobacillus aviarius. It holds 8 reactions and 3 genes.
The model file names no subsystems; reactions are grouped by the subsystem or pathway that their identifiers have in BiGG, VMH, KEGG or MetaCyc, so a group may be only a fragment of its pathway.

1. 5,6,7,8-tetrahydrobiopterin:NAD+ oxidoreductase (rxn01313_c), EC 1.5.1.34, 1.6.99.7
   NADH + H+ + Dihydrobiopterin <=> NAD + Tetrahydrobiopterin  (cytosol)
   Genes: 1606__SBML_DOT>SBML_DOT__peg_._1142

2. 5,6,7,8-tetrahydrobiopterin:NADP+ oxidoreductase (rxn01314_c), EC 1.5.1.34
   NADPH + H+ + Dihydrobiopterin <=> NADP + Tetrahydrobiopterin  (cytosol)
   Genes: 1606__SBML_DOT>SBML_DOT__peg_._1142

3. GTP 8,9-hydrolase (rxn00302_c), EC 3.5.4.16
   H2O + GTP => Formamidopyrimidine nucleoside triphosphate  (cytosol)
   Genes: 1606__SBML_DOT>SBML_DOT__peg_._479

4. formamidopyrimidine nucleoside triphosphate amidohydrolase (rxn03419_c), EC 3.5.4.16
   H2O + Formamidopyrimidine nucleoside triphosphate <=> Formate + H+ + 2,5-Diaminopyrimidine nucleoside triphosphate  (cytosol)
   Genes: 1606__SBML_DOT>SBML_DOT__peg_._479

5. 2,5-Diaminopyrimidine nucleoside triphosphate mutase (rxn03421_c), EC 3.5.4.16
   2,5-Diaminopyrimidine nucleoside triphosphate <=> 2,5-Diamino-6-(5'-triphosphoryl-3',4'-trihydroxy-2'-oxopentyl)- amino-4-oxopyrimidine  (cytosol)
   Genes: 1606__SBML_DOT>SBML_DOT__peg_._479

6. 2-Amino-4-hydroxy-6-(erythro-1,2,3-trihydroxypropyl) dihydropteridine triphosphate hydrolase (rxn03174_c), EC 3.5.4.16
   2,5-Diamino-6-(5'-triphosphoryl-3',4'-trihydroxy-2'-oxopentyl)- amino-4-oxopyrimidine => H2O + 7,8-Dihydroneopterin 3'-triphosphate  (cytosol)
   Genes: 1606__SBML_DOT>SBML_DOT__peg_._479

7. 7,8-dihydropteroate:L-glutamate ligase (ADP-forming) (rxn01603_c), EC 6.3.2.12, 6.3.2.17
   ATP + L-Glutamate + Dihydropteroate => ADP + Phosphate + H+ + Dihydrofolate  (cytosol)
   Genes: 1606__SBML_DOT>SBML_DOT__peg_._1383 and 1606__SBML_DOT>SBML_DOT__peg_._1383

8. Tetrahydrofolate:L-glutamate gamma-ligase (ADP-forming) (rxn00689_c), EC 6.3.2.17
   ATP + L-Glutamate + Tetrahydrofolate => ADP + Phosphate + H+ + THF-L-glutamate  (cytosol)
   Genes: 1606__SBML_DOT>SBML_DOT__peg_._1383 and 1606__SBML_DOT>SBML_DOT__peg_._1383